One subsystem of A_muciniphila (behzadk/ParaGEM), a genome-scale metabolic model of an organism or community that the file does not name: 44 reactions and 20 genes.
The model file names no subsystems; reactions are grouped by the subsystem or pathway that their identifiers have in BiGG, VMH, KEGG or MetaCyc, so a group may be only a fragment of its pathway.

1. 2 Phosphoglycolate transport inout via proton symport
   H+ [extracellular space] + 2-Phosphoglycolate [extracellular space] <-> 2-Phosphoglycolate [cytosol] + H+ [cytosol]

2. 3  AMP transport inout via proton symport
   3'-AMP [extracellular space] + H+ [extracellular space] <-> H+ [cytosol] + 3'-AMP [cytosol]

3. L arabinitol transport via passive diffusion
   L Arabinitol [extracellular space] <-> L Arabinitol [cytosol]

4. L-arabinose transport via proton symport
   L-Arabinose [extracellular space] + H+ [extracellular space] <-> L-Arabinose [cytosol] + H+ [cytosol]
   Genes: ACD04257_1

5. L asparagine reversible transport via proton symport
   L-Asparagine [extracellular space] + H+ [extracellular space] <-> L-Asparagine [cytosol] + H+ [cytosol]

6. Calcium efflux  via ABC system, EC 3.6.3, 3.6.3.8
   ATP [cytosol] + Calcium [cytosol] + H2O [cytosol] -> ADP [cytosol] + H+ [cytosol] + Phosphate [cytosol] + Calcium [extracellular space]
   Genes: ACD04061_1

7. Cadmium transport out via ABC system, EC 3.6.3.46
   ATP [cytosol] + Cadmium [cytosol] + H2O [cytosol] -> ADP [cytosol] + H+ [cytosol] + Phosphate [cytosol] + Cadmium [extracellular space]
   Genes: ACD04921_1 or ACD05656_1

8. Choline sulfate transport in via ABC system
   ATP [cytosol] + H2O [cytosol] + Choline sulfate [extracellular space] -> ADP [cytosol] + H+ [cytosol] + Phosphate [cytosol] + Choline sulfate [cytosol]

9. Citrate transport in via Ni complex
   Citrate [extracellular space] + H+ [extracellular space] + Nickel [extracellular space] -> Citrate [cytosol] + H+ [cytosol] + Nickel [cytosol]

10. CMP transport inout via proton symport
   CMP [extracellular space] + H+ [extracellular space] <-> CMP [cytosol] + H+ [cytosol]

11. Copper export via ATPase, EC 3.6.3.4
   ATP [cytosol] + Cu2+ [cytosol] + H2O [cytosol] -> ADP [cytosol] + H+ [cytosol] + Phosphate [cytosol] + Cu2+ [extracellular space]
   Genes: ACD04709_1

12. D-alanine transport via proton symport
   D-Alanine [extracellular space] + H+ [extracellular space] <-> D-Alanine [cytosol] + H+ [cytosol]
   Genes: ACD03887_1

13. Dodecanoate transport via proton symport
   Dodecanoate (n-C12:0) [periplasm] + H+ [periplasm] -> Dodecanoate (n-C12:0) [cytosol] + H+ [cytosol]

14. Dihydroxyacetone transport via facilitated diffusion
   Dihydroxyacetone [extracellular space] <-> Dihydroxyacetone [cytosol]

15. D-serine transport via proton symport
   H+ [extracellular space] + D-Serine [extracellular space] <-> H+ [cytosol] + D-Serine [cytosol]
   Genes: ACD03887_1

16. Iron (II) transport via ABC system
   ATP [cytosol] + H2O [cytosol] + Fe2+ [extracellular space] -> ADP [cytosol] + Fe2+ [cytosol] + H+ [cytosol] + Phosphate [cytosol]
   Genes: ACD04914_1 or (ACD04914_1 and ACD04915_1)

17. D galactose transport in via proton symport
   D-Galactose [extracellular space] + H+ [extracellular space] -> D-Galactose [cytosol] + H+ [cytosol]
   Genes: ACD04257_1

18. D-galacturonate transport via proton symport, reversible
   D-Galacturonate [extracellular space] + H+ [extracellular space] <-> D-Galacturonate [cytosol] + H+ [cytosol]
   Genes: ACD05246_1

19. D-glucuronate transport via proton symport, reversible
   D-Glucuronate [extracellular space] + H+ [extracellular space] <-> D-Glucuronate [cytosol] + H+ [cytosol]
   Genes: ACD05246_1

20. L-glutamate transport via ABC system, EC 3.6.3.21
   ATP [cytosol] + H2O [cytosol] + L-Glutamate [extracellular space] -> ADP [cytosol] + L-Glutamate [cytosol] + H+ [cytosol] + Phosphate [cytosol]
   Genes: ACD05267_1 and ACD05268_1

21. Glyoxylate transport in via proton symport
   H+ [extracellular space] + Glyoxylate [extracellular space] -> Glyoxylate [cytosol] + H+ [cytosol]

22. Hexadecanoate transport via proton symport
   H+ [periplasm] + Hexadecanoate (n-C16:0) [periplasm] -> H+ [cytosol] + Hexadecanoate (n-C16:0) [cytosol]
   Genes: ACD05515_1

23. Indoleacetaldehyde transport  extracellular
   Indole 3 acetaldehyde [cytosol] <-> Indole 3 acetaldehyde [extracellular space]

24. Inositol transport in via proton symport
   H+ [extracellular space] + Myo-Inositol [extracellular space] <-> H+ [cytosol] + Myo-Inositol [cytosol]
   Genes: ACD04257_1

25. Potassium transport via uniport (facilitated diffusion)
   Potassium [extracellular space] -> Potassium [cytosol]
   Genes: ACD04079_1

26. L-leucine transport in via sodium symport
   L-Leucine [periplasm] + Sodium [periplasm] <-> L-Leucine [cytosol] + Sodium [cytosol]

27. Malate HNa lactate antiporter
   L-Lactate [cytosol] + Sodium [cytosol] + 2 H+ [extracellular space] + L-Malate [extracellular space] -> 2 H+ [cytosol] + L-Malate [cytosol] + L-Lactate [extracellular space] + Sodium [extracellular space]

28. Nitrate transport in via nitrite antiport
   Nitrite [cytosol] + Nitrate [extracellular space] -> Nitrate [cytosol] + Nitrite [extracellular space]

29. O-antigen unit (O5) translocase
   H+ [periplasm] + Undecaprenyl diphosphate galactose-rhamnose-mannose-abequose-acetyl [cytosol] -> H+ [cytosol] + Undecaprenyl diphosphate galactose-rhamnose-mannose-abequose-acetyl [periplasm]

30. O-antigen unit (O5) translocase
   Undecaprenyl diphosphate galactose-rhamnose-mannose-abequose-acetyl [periplasm] -> Undecaprenyl diphosphate galactose-rhamnose-mannose-abequose-acetyl [extracellular space]

31. Octadecanoate transport via proton symport
   H+ [periplasm] + Octadecanoate (n-C18:0) [periplasm] -> H+ [cytosol] + Octadecanoate (n-C18:0) [cytosol]

32. Octadecenoate transport via proton symport
   H+ [periplasm] + Octadecenoate (n-C18:1) [periplasm] -> H+ [cytosol] + Octadecenoate (n-C18:1) [cytosol]

33. Phosphoenolpyruvate transport in via proton symport
   H+ [extracellular space] + Phosphoenolpyruvate [extracellular space] <-> H+ [cytosol] + Phosphoenolpyruvate [cytosol]

34. D-fructose transport via PEP:Pyr PTS
   Phosphoenolpyruvate [cytosol] + D-Fructose [extracellular space] -> D-Fructose 1-phosphate [cytosol] + Pyruvate [cytosol]
   Genes: ACD05858_1 or (ACD05574_1 and ACD05575_1 and ACD05858_1)

35. Galactitol transport via PEP:Pyr PTS
   Phosphoenolpyruvate [cytosol] + Galactitol [extracellular space] -> Galactitol 1-phosphate [cytosol] + Pyruvate [cytosol]

36. D-mannose transport via PEP:Pyr PTS
   Phosphoenolpyruvate [cytosol] + D-Mannose [extracellular space] -> D-Mannose 6-phosphate [cytosol] + Pyruvate [cytosol]
   Genes: ACD05858_1 or (ACD05574_1 and ACD05575_1 and ACD05858_1)

37. Sucrose transport via PEP:Pyr PTS
   Phosphoenolpyruvate [cytosol] + Sucrose [extracellular space] -> Pyruvate [cytosol] + Sucrose 6-phosphate [cytosol]

38. Phosphate transport via ABC system, EC 3.6.3.27
   ATP [cytosol] + H2O [cytosol] + Phosphate [extracellular space] -> ADP [cytosol] + H+ [cytosol] + 2 Phosphate [cytosol]
   Genes: ACD05131_1

39. Inorganic diphosphatase (sodium translocation)
   H2O [cytosol] + Sodium [cytosol] + Diphosphate [cytosol] -> H+ [cytosol] + 2 Phosphate [cytosol] + Sodium [extracellular space]
   Genes: ACD05349_1

40. Raffinose transport in via proton symport
   H+ [extracellular space] + Raffinose [extracellular space] -> H+ [cytosol] + Raffinose [cytosol]

41. Sulfate transport in via proton symport
   H+ [extracellular space] + Sulfate [extracellular space] -> H+ [cytosol] + Sulfate [cytosol]
   Genes: ACD04673_1 or ACD05696_1

42. Sulfur diffusion
   Sulfur [extracellular space] <-> Sulfur [cytosol]
   Genes: none (spontaneous)

43. Thymine transport inout via proton symport
   H+ [extracellular space] + Thymine [extracellular space] <-> H+ [cytosol] + Thymine [cytosol]

44. Tetradecanoate transport via proton symport
   H+ [periplasm] + Tetradecanoate (n-C14:0) [periplasm] -> H+ [cytosol] + Tetradecanoate (n-C14:0) [cytosol]

Genes: ACD04257_1, ACD04061_1, ACD04921_1, ACD05656_1, ACD04709_1, ACD03887_1, ACD04914_1, ACD04915_1, ACD05858_1, ACD05574_1, ACD05575_1, ACD05246_1, ACD05267_1, ACD05268_1, ACD05515_1, ACD04079_1, ACD05131_1, ACD05349_1, ACD04673_1, ACD05696_1

Subsystem: Transport